Cardiolipin Biosynthesis CL(13:0/i-14:0/i-15:0/a-21:0) (SMP0197629)

Organism: Homo sapiens
Category: Metabolite Pathway / Metabolic

Summary
Cardiolipin (CL) is an important component of the inner mitochondrial membrane where it constitutes about 20% of the total lipid composition. It is essential for the optimal function of numerous enzymes that are involved in mitochondrial energy metabolism (Wikipedia). Cardiolipin biosynthesis occurs mainly in the mitochondria, but there also exists an alternative synthesis route for CDP-diacylglycerol that takes place in the endoplasmic reticulum. This second route may supplement this pathway. All membrane-localized enzymes are coloured dark green in the image. First, dihydroxyacetone phosphate (or glycerone phosphate) from glycolysis is used by the cytosolic enzyme glycerol-3-phosphate dehydrogenase [NAD(+)] to synthesize sn-glycerol 3-phosphate. Second, the mitochondrial outer membrane enzyme glycerol-3-phosphate acyltransferase esterifies an acyl-group to the sn-1 position of sn-glycerol 3-phosphate to form 1-acyl-sn-glycerol 3-phosphate (lysophosphatidic acid or LPA). Third, the enzyme 1-acyl-sn-glycerol-3-phosphate acyltransferase converts LPA into phosphatidic acid (PA or 1,2-diacyl-sn-glycerol 3-phosphate) by esterifying an acyl-group to the sn-2 position of the glycerol backbone. PA is then transferred to the inner mitochondrial membrane to continue cardiolipin synthesis. Fourth, magnesium-dependent phosphatidate cytidylyltransferase catalyzes the conversion of PA into CDP-diacylglycerol. Fifth, CDP-diacylglycerol--glycerol-3-phosphate 3-phosphatidyltransferase synthesizes phosphatidylglycerophosphate (PGP). Sixth, phosphatidylglycerophosphatase and protein-tyrosine phosphatase dephosphorylates PGP to form phosphatidylglycerol (PG). Last, cardiolipin synthase catalyzes the synthesis of cardiolipin by transferring a phosphatidyl group from a second CDP-diacylglycerol to PG. It requires a divalent metal cation cofactor.

Reactions among these elements
1. Dihydroxyacetone phosphate + NADH => Glycerol 3-phosphate + NAD; catalyst: Glycerol-3-phosphate dehydrogenase [NAD(+)], cytoplasmic (GPD1)

Proteins
Glycerol-3-phosphate dehydrogenase [NAD(+)], cytoplasmic (GPD1, P21695); 1-Acyl-sn-glycerol-3-phosphate acyltransferase epsilon (AGPAT5, Q9NUQ2); Phosphatidate cytidylyltransferase 2 (CDS2, O95674); CDP-diacylglycerol--glycerol-3-phosphate 3-phosphatidyltransferase, mitochondrial (PGS1, Q32NB8); Phosphatidylglycerophosphatase and protein-tyrosine phosphatase 1 (PTPMT1, Q8WUK0); Cardiolipin synthase (CRLS1, Q9UJA2); Glycerol-3-phosphate acyltransferase

Genes in the diagram
GPAM

Metabolites
CDP-DG(i-15:0/a-21:0); Coenzyme A; Cytidine monophosphate; Cytidine triphosphate; Dihydroxyacetone phosphate; Glycerol 3-phosphate; Hydrogen Ion; Isotetradecanoyl-CoA; NAD; NADH; PG(16:0/16:0); Phosphate; Pyrophosphate; Tridecanoyl-CoA; Water

References
PMID 16678169, PMID 21173190, PMID 22409430, PMID 16460752, PMID 24549054, PMID 7772607, PMID 14702039, PMID 17974005